Glutathione metabolism in an organism or community that the file does not name
Subsystem of Model Exported from COBRA Toolbox (emilpaulitz/PCM), a genome-scale metabolic model of an organism or community that the file does not name. It holds 8 reactions and 9 genes.

- Nicotinamide adenine dinucleotide phosphate + Isocitrate ⇌ Nicotinamide adenine dinucleotide phosphate - reduced + CO2, carbon dioxide + alpha-Ketoglutarate, 2-Oxoglutarate in the chloroplast. Isocitrate:NADP+ oxidoreductase (decarboxylating) (EC 1.1.1.42), encoded by Lj1g3v0488980.1.
- Nicotinamide adenine dinucleotide phosphate - reduced + H+, proton + Glutathione disulfide → Nicotinamide adenine dinucleotide phosphate + 2 Glutathione in the chloroplast. glutathione:NADP+ oxidoreductase (EC 1.8.1.7), encoded by Lj5g3v1015430.1.
- Hydrogen peroxide + 2 Glutathione → 2 H2O, water + Glutathione disulfide in the chloroplast. glutathione:hydrogen-peroxide oxidoreductase (EC 1.11.1.9), encoded by Lj5g3v0510730.2. Imported from aragem model, gpr from Uniprot
- H2O, water + Cys-Gly → Glycine + Cysteine in the chloroplast. L-cysteinylglycine dipeptidase (EC 3.4.11.1, 3.4.11.2, 3.4.11.23, 3.4.13.-), encoded by Lj0g3v0009829.1 or Lj4g3v1983540.1 or Lj6g3v1078060.1. Imported from aragem model, gpr from Uniprot
- Adenosine 5-triphosphate + Glycine + gamma-L-Glutamyl-L-cysteine → Adenosine 5-diphosphate + Orthophosphate + Glutathione + 2 H+, proton in the chloroplast. gamma-L-glutamyl-L-cysteine:glycine ligase (ADP-forming) (EC 6.3.2.3), no gene assigned. Imported from aragem model, gpr from Uniprot
- H2O, water + Glutathione → Glutamate + Cys-Gly in the chloroplast. glutathione gamma-glutamylaminopeptidase (EC 3.4.19.13), encoded by unknown gene. Evidence and GPR from Uniprot or BRENDA
- Adenosine 5-triphosphate + Glutamate + Cysteine → Adenosine 5-diphosphate + Orthophosphate + gamma-L-Glutamyl-L-cysteine in the chloroplast. L-glutamate:L-cysteine gamma-ligase (ADP-forming) (EC 6.3.2.2), encoded by Lj4g3v2951270.1.
- 2 H2O, water + Adenosine 5-triphosphate + 5-Oxoproline → Adenosine 5-diphosphate + Orthophosphate + Glutamate + 2 H+, proton in the chloroplast. 5-oxo-L-proline amidohydrolase (ATP-hydrolysing) (EC 3.5.2.9), encoded by Potri.017G124400 or Potri.004G091000. Evidence and GPR from Uniprot or BRENDA